One subsystem of AGORA2 Salmonella enterica subsp enterica serovar Enteritidis str 20037, a genome-scale metabolic model of Salmonella enterica subsp enterica serovar Enteritidis str 20037, version 2.01: 34 reactions and 60 genes.

1. S-(2-Hydroxyacyl)glutathione hydrolase
   H2O + S-(2-Hydroxyacyl)glutathione <-> 2-Hydroxy carboxylate + Reduced glutathione  (cytosol)
   Genes: WP_000286124.1

2. Lactoylglutathione Lyase, EC 4.4.1.5
   Reduced glutathione + methylglyoxal -> (R)-S-lactoylglutathionate(1-)  (cytosol)
   Genes: SE20037_RS46160 or WP_001237787.1

3. Hydroxyacylglutathione Hydrolase, EC 3.1.2.6
   H2O + (R)-S-lactoylglutathionate(1-) -> Reduced glutathione + H+ + D-lactate  (cytosol)
   Genes: (WP_001052774.1 or SE20037_RS43990) or WP_000286124.1

4. D-Lactate dehydrogenase irreversible, EC 1.1.2.4, 1.1.2.5
   2 Ferricytochrome c + D-lactate -> 2 Ferrocytochrome C + 2 H+ + Pyruvate  (cytosol)
   Genes: WP_000095232.1 or SE20037_RS27935 or SE20037_RS39010

5. 2-aceto-2-hydroxybutanoate synthase, EC 2.2.1.6
   2-Oxobutanoate + H+ + Pyruvate -> (S)-2-Aceto-2-hydroxybutanoate + CO2  (cytosol)
   Genes: WP_000168439.1

6. acetylenedicarboxylate carboxy-lyase (pyruvate-forming)
   Acetylenedicarboxylate + H2O + H+ <-> CO2 + Pyruvate  (cytosol)
   Genes: WP_001173257.1

7. D-Lactate Dehydrogenase, EC 1.1.1.28
   D-lactate + NAD+ <-> H+ + NADH + Pyruvate  (cytosol)
   Genes: (SE20037_RS39010 or WP_000095232.1 or SE20037_RS27935) or (WP_000095232.1 or SE20037_RS27935 or SE20037_RS39010)

8. pyruvate formate lyase, EC 2.3.1.54
   CoA + Pyruvate -> Acetyl-CoA + Formate  (cytosol)
   Genes: (SE20037_RS44980 or SE20037_RS40600 or SE20037_RS25770 or SE20037_RS35010) or (SE20037_RS25775 or SE20037_RS44990 or SE20037_RS40605)

9. acetaldehyde dehydrogenase (acetylating), EC 1.2.1.10
   Acetaldehyde + CoA + NAD+ <-> Acetyl-CoA + H+ + NADH  (cytosol)
   Genes: SE20037_RS25705 or SE20037_RS33190

10. Acetyl-CoA:carbon-dioxide ligase (ADP-forming), EC 6.4.1.2
   Acetyl-CoA + Carboxybiotin-carboxyl-carrier protein -> Holocarboxylase (biotin covalent bound to Lys residue of apoC) + Malonyl-CoA  (cytosol)
   Genes: SE20037_RS35985 and SE20037_RS32230

11. Pyruvate-flavodoxin oxidoreductase (EC 1.2.7.-), EC 1.2.7.1
   Acetyl-CoA + CO2 + Reduced ferredoxin <-> CoA + Oxidized ferredoxin + H+ + Pyruvate  (cytosol)
   Genes: SE20037_RS39025

12. pyruvate oxidase, EC 1.2.2.2
   H2O + Pyruvate + Ubiquinone-8 -> Acetate + CO2 + Ubiquinol-8  (cytosol)
   Genes: SE20037_RS45180

13. acetate kinase, EC 2.7.2.1
   Acetate + ATP <-> Acetyl phosphate + ADP  (cytosol)
   Genes: SE20037_RS35005 or (WP_000120647.1 or SE20037_RS35005)

14. acylphosphatase (2), EC 3.6.1.7
   Acetyl phosphate + H2O -> Acetate + H+ + phosphate  (cytosol)
   Genes: SE20037_RS30655

15. Pyrophosphate:acetate phosphotransferase
   Acetate + Diphosphate -> Acetyl phosphate + phosphate  (cytosol)
   Genes: WP_000855344.1 or SE20037_RS27140 or WP_000428751.1 or SE20037_RS47525

16. phosphotransacetylase, EC 2.3.1.8
   Acetyl-CoA + phosphate <-> Acetyl phosphate + CoA  (cytosol)
   Genes: WP_000582935.1

17. pyruvate decarboxylase, EC 4.1.1.1
   H+ + Pyruvate -> Acetaldehyde + CO2  (cytosol)
   Genes: SE20037_RS32445 or SE20037_RS32445

18. pyruvate oxidase, EC 1.2.3.3
   H+ + O2 + phosphate + Pyruvate -> Acetyl phosphate + CO2 + Hydrogen peroxide  (cytosol)
   Genes: WP_000815309.1

19. D-lactate dehydrogenase, EC 1.1.2.4
   D-lactate + Ubiquinone-8 -> Pyruvate + Ubiquinol-8  (cytosol)
   Genes: SE20037_RS27935 or WP_000095232.1 or SE20037_RS39010

20. L-Citramalyl-CoA hydro-lyase
   (3S)-citramalyl-CoA(5-) <-> H2O + itaconyl-CoA(5-)  (cytosol)
   Genes: SE20037_RS27040

21. aldehyde dehydrogenase (aminoacetaldehyde, nad[c]), EC 1.2.1.3
   Aminoacetaldehyde + H2O + NAD+ <-> Glycine + 2 H+ + NADH  (cytosol)
   Genes: WP_001097684.1 or WP_000183988.1 or WP_001839372.1

22. (R)-Acetoin racemase
   (R)-Acetoin <-> (S)-Acetoin  (cytosol)
   Genes: WP_000816284.1 or SE20037_RS40810 or SE20037_RS40420

23. 2-Oxogluterate synthase, EC 1.2.4.2, 1.8.1.4, 2.3.1.61
   CO2 + NADH + Succinyl-CoA -> 2-Oxoglutarate + CoA + NAD+  (cytosol)
   Genes: SE20037_RS28890 or SE20037_RS44930 or WP_000972965.1

24. alcohol dehydrogenase (glycerol), EC 1.1.1.1
   D-Glyceraldehyde + H+ + NADH <-> Glycerol + NAD+  (cytosol)
   Genes: WP_000864924.1 or SE20037_RS46810 or SE20037_RS40170 or WP_001708525.1 or SE20037_RS25705

25. 2-Hydroxyethylenedicarboxylate hydro-lyase
   enol-Oxaloacetate <-> Acetylenedicarboxylate + H2O  (cytosol)
   Genes: WP_001173257.1

26. Lactaldehyde Dehydrogenase, EC 1.2.1.22
   H2O + (S)-lactaldehyde + NAD+ -> 2 H+ + L-lactate + NADH  (cytosol)
   Genes: SE20037_RS31210 or SE20037_RS40250

27. S lactate acetaldehyde lyase formate forming
   L-lactate -> Acetaldehyde + Formate  (cytosol)
   Genes: SE20037_RS34630

28. L-Lactate dehydrogenase, irreversible
   2 Ferricytochrome c + L-lactate -> 2 Ferrocytochrome C + 2 H+ + Pyruvate  (cytosol)
   Genes: SE20037_RS31145

29. L-Lactate dehydrogenase (ubiquinone), EC 1.1.2.3
   L-lactate + Ubiquinone-8 -> Pyruvate + Ubiquinol-8  (cytosol)
   Genes: SE20037_RS31145

30. L-Lactate dehydrogenase (menaquinone), EC 1.1.2.3
   L-lactate + Menaquinone 8 -> Menaquinol 8 + Pyruvate  (cytosol)
   Genes: SE20037_RS31145

31. Lactaldehyde reductase (glycolaldehyde)
   glycolaldehyde + H+ + NADH <-> 1,2-Ethanediol + NAD+  (cytosol)
   Genes: SE20037_RS44555 or WP_000009264.1 or WP_000013564.1

32. Malic Enzyme (NADP), EC 1.1.1.40
   L-malate + NADP+ -> CO2 + NADPH + Pyruvate  (cytosol)
   Genes: WP_000344299.1 or SE20037_RS33220

33. Methylglyoxal Synthase, EC 4.2.3.3
   Dihydroxyacetone phosphate -> methylglyoxal + phosphate  (cytosol)
   Genes: SE20037_RS30620 or WP_000424187.1

34. phosphoenolpyruvate carboxylase, EC 4.1.1.31
   CO2 + H2O + Phosphoenolpyruvate -> H+ + Oxaloacetate + phosphate  (cytosol)
   Genes: SE20037_RS40625 or WP_001005548.1

Subsystem: Pyruvate metabolism